504 (emmaatlls/git_repository_emma): Energy Metabolism
Organism: an organism or community that the file does not name
4 reactions and 4 genes.
The model file names no subsystems; reactions are grouped by the subsystem or pathway that their identifiers have in BiGG, VMH, KEGG or MetaCyc, so a group may be only a fragment of its pathway.

1. Cytochrome-c oxidase (2 protons translocated) periplasm (CYOO2pp), EC 1.9.3.1
   2 Ferrocytochrome C [cytosol] + 4 H+ [cytosol] + 0.5 O2 [cytosol] → 2 Ferricytochrome c [cytosol] + H2O [cytosol] + 2 H+ [periplasm]
   Genes: BJFLDI_00383 and BJFLDI_05557

2. Cytochrome b Cytochrome c electron transfer (CYTBCYTC)
   Ferricytochrome c + Ferrocytochrome c C42H53FeN8O6S2 ⇌ Ferricytochrome b + Ferrocytochrome C  (cytosol)
   Genes: BJFLDI_04864

3. Cytochrome b Menaquinone oxidoreductase (CYTBMQOR2pp)
   2 Ferricytochrome b [cytosol] + Menaquinol 8 [cytosol] → 2 Ferrocytochrome c C42H53FeN8O6S2 [cytosol] + 2 H+ [periplasm] + Menaquinone 8 [cytosol]

4. Formate Dehydrogenase (menaquinone-8) (periplasm) 2 protons (FDH5r2pp), EC 1.2.2.1
   Formate [periplasm] + 3 H+ [cytosol] + Menaquinone 8 [cytosol] → CO2 [periplasm] + 2 H+ [periplasm] + Menaquinol 8 [cytosol]
   Genes: BJFLDI_04801